One subsystem of 60920.0 (lanl/friendlyNets), a genome-scale metabolic model of Sanguibacter keddieii: 12 reactions and 10 genes.
The model file names no subsystems; reactions are grouped by the subsystem or pathway that their identifiers have in BiGG, VMH, KEGG or MetaCyc, so a group may be only a fragment of its pathway.

reaction | equation | compartment | EC | gene rule | PMID
(R)-2,3-Dihydroxy-3-methylpentanoate:NADP+ oxidoreductase (isomerizing) | 2,3-Dihydroxy-3-methylvalerate + NADP ⇌ (R)-3-Hydroxy-3-methyl-2-oxopentanoate + NADPH + H+ | cytosol | 1.1.1.86 | ACZ21016.1 | -
L-Valine:pyruvate aminotransferase | L-Valine + Pyruvate ⇌ L-Alanine + 3-Methyl-2-oxobutanoate | cytosol | 2.6.1.66 | ACZ20013.1 | -
acetyl-CoA:3-methyl-2-oxobutanoate C-acetyltransferase (thioester-hydrolysing, carboxymethyl-forming) | H2O + Acetyl-CoA + 3-Methyl-2-oxobutanoate → 2-Isopropylmalate + CoA + H+ | cytosol | 2.3.3.13, 4.1.3.12 | ACZ21294.1 | -
2-Isopropylmalate hydro-lyase | 2-Isopropylmalate ⇌ H2O + 2-Isopropylmaleate | cytosol | 4.2.1.33 | (ACZ21055.1 and ACZ21054.1) or ACZ21054.1 or ACZ21055.1 | -
3-Isopropylmalate hydro-lyase | 3-Isopropylmalate ⇌ 2-Isopropylmaleate + H2O | cytosol | 4.2.1.33 | (ACZ21055.1 and ACZ21054.1) or ACZ21054.1 or ACZ21055.1 | -
3-Isopropylmalate:NAD+ oxidoreductase | NAD + 3-Isopropylmalate ⇌ 2-isopropyl-3-oxosuccinate + NADH + H+ | cytosol | 1.1.1.85 | ACZ21024.1 | -
2-Oxo-4-methyl-3-carboxypentanoate decarboxylation | H+ + 2-isopropyl-3-oxosuccinate → CO2 + 4MOP | cytosol | - | - | -
(R)-2,3-Dihydroxy-3-methylpentanoate hydro-lyase | 2,3-Dihydroxy-3-methylvalerate → H2O + 3MOP | cytosol | 4.2.1.9 | ACZ21011.1 | -
(2R,3S)-3-methylmalate:NAD+ oxidoreductase | NADH + CO2 + 2-Oxobutyrate ⇌ D-erythro-3-Methylmalate + NAD | cytosol | 1.1.1.85 | ACZ21024.1 | -
(R)-2,3-Dihydroxy-3-methylbutanoate:NADP+ oxidoreductase (isomerizing) | NADP + 2,3-Dihydroxy-isovalerate ⇌ 2-Oxo-3-hydroxyisovalerate + NADPH + H+ | cytosol | 1.1.1.86 | ACZ21016.1 | -
rxn05109 | H2O + Pyruvate + Acetyl-CoA → D-Citramalate + CoA + H+ | cytosol | 2.3.1.182 | ACZ21026.1 | -
pyruvate:2-oxobutanoate acetaldehydetransferase (decarboxylating) | Pyruvate + H+ + 2-Oxobutyrate → 2-Aceto-2-hydroxybutanoate + CO2 | cytosol | 2.2.1.6 | ACZ21015.1 or ACZ21014.1 | -

Genes: ACZ21294.1, ACZ21016.1, ACZ20013.1, ACZ21055.1, ACZ21054.1, ACZ21024.1, ACZ21011.1, ACZ21026.1, ACZ21015.1, ACZ21014.1

Subsystem: Valine, leucine and isoleucine biosynthesis